One subsystem of Burkholderia.gladioli_6_model (LanCong07/maize), a genome-scale metabolic model of Burkholderia gladioli: 3 reactions and 1 gene.
The model file names no subsystems; reactions are grouped by the subsystem or pathway that their identifiers have in BiGG, VMH, KEGG or MetaCyc, so a group may be only a fragment of its pathway.

reaction | equation | compartment | EC | gene rule | PMID
Cytosine 5 methyltransferase | S-Adenosyl-L-methionine + Cytosine <=> 5-Methylcytosine + S-Adenosyl-L-homocysteine + H+ | cytosol | 2.1.1.37 | - | -
Adenosylhomocysteinase | S-Adenosyl-L-homocysteine + H2O <=> Adenosine + L-Homocysteine | cytosol | 3.3.1.1 | bin2_fa_25 | -
MS_1 | L-Homocysteine + 5 Methyltetrahydropteroyltri L glutamate C25H36N8O12 <=> Tetrahydropteroyltri L glutamate C24H34N8O12 + L-Methionine | cytosol | - | - | -

Subsystem: Methionine Metabolism